A KEGG organism pathway
Organism: Dickeya aquatica (Prokaryotes > Bacteria > Enterobacteria > Dickeya) (part 1 of 9)
Genes are placed on KEGG's reference pathway by orthology. The organism may not use every step.

## Reaction sequence 1
(1) Acetyl-[acyl-carrier protein] + Malonyl-[acyl-carrier protein] <=> Acetoacetyl-[acp]. Acetyl-[acyl-carrier protein] + Malonyl-[acyl-carrier protein] <=> Acetoacetyl-[acp] + CO2 + Acyl-carrier protein (R04355, EC 2.3.1.179, 2.3.1.41). Catalysed by 3-oxoacyl-[acyl-carrier-protein] synthase I: fabB (DAQ1742_01319); 3-oxoacyl-[acyl-carrier-protein] synthase II: DAQ1742_01784, fabF (DAQ1742_02840), fabF (DAQ1742_03403).
(2) Acetoacetyl-[acp] <=> (3R)-3-Hydroxybutanoyl-[acyl-carrier protein]. (3R)-3-Hydroxybutanoyl-[acyl-carrier protein] + NADP+ <=> Acetoacetyl-[acp] + NADPH + H+ (R04533, EC 1.1.1.100). Catalysed by 3-oxoacyl-[acyl-carrier protein] reductase: DAQ1742_01804, DAQ1742_01806, DAQ1742_02421, fabG (DAQ1742_02842), DAQ1742_02889, DAQ1742_02890.
(3) (3R)-3-Hydroxybutanoyl-[acyl-carrier protein] <=> But-2-enoyl-[acyl-carrier protein]. (3R)-3-Hydroxybutanoyl-[acyl-carrier protein] <=> But-2-enoyl-[acyl-carrier protein] + H2O (R04428, EC 4.2.1.59). Catalysed by 3-hydroxyacyl-[acyl-carrier protein] dehydratase / trans-2-decenoyl-[acyl-carrier protein] isomerase: fabA (DAQ1742_02871); 3-hydroxyacyl-[acyl-carrier-protein] dehydratase: fabZ (DAQ1742_03314).
(4) But-2-enoyl-[acyl-carrier protein] <=> Butyryl-[acp]. Butyryl-[acp] + NAD+ <=> But-2-enoyl-[acyl-carrier protein] + NADH + H+ (R04429, EC 1.3.1.9). Catalysed by enoyl-[acyl-carrier protein] reductase I: fabI (DAQ1742_02699). Alternatively: Butyryl-[acp] + NADP+ <=> But-2-enoyl-[acyl-carrier protein] + NADPH + H+ (R04430, EC 1.3.1.10). Catalysed by enoyl-[acyl-carrier protein] reductase I: fabI.
(5) Butyryl-[acp] + Malonyl-[acyl-carrier protein] <=> 3-Oxohexanoyl-[acp]. Butyryl-[acp] + Malonyl-[acyl-carrier protein] <=> 3-Oxohexanoyl-[acp] + CO2 + Acyl-carrier protein (R04952, EC 2.3.1.179, 2.3.1.41). Catalysed by 3-oxoacyl-[acyl-carrier-protein] synthase I: fabB; 3-oxoacyl-[acyl-carrier-protein] synthase II: DAQ1742_01784, fabF.
(6) 3-Oxohexanoyl-[acp] <=> (3R)-3-Hydroxyhexanoyl-[acyl-carrier protein]. (3R)-3-Hydroxyhexanoyl-[acyl-carrier protein] + NADP+ <=> 3-Oxohexanoyl-[acp] + NADPH + H+ (R04953, EC 1.1.1.100). Catalysed by 3-oxoacyl-[acyl-carrier protein] reductase: DAQ1742_01804, DAQ1742_01806, DAQ1742_02421, fabG, DAQ1742_02889, DAQ1742_02890.
(7) (3R)-3-Hydroxyhexanoyl-[acyl-carrier protein] <=> trans-Hex-2-enoyl-[acp]. (3R)-3-Hydroxyhexanoyl-[acyl-carrier protein] <=> trans-Hex-2-enoyl-[acp] + H2O (R04954, EC 4.2.1.59). Catalysed by 3-hydroxyacyl-[acyl-carrier protein] dehydratase / trans-2-decenoyl-[acyl-carrier protein] isomerase: fabA; 3-hydroxyacyl-[acyl-carrier-protein] dehydratase: fabZ.
(8) trans-Hex-2-enoyl-[acp] <=> Hexanoyl-[acp]. Hexanoyl-[acp] + NAD+ <=> trans-Hex-2-enoyl-[acp] + NADH + H+ (R04955, EC 1.3.1.9). Catalysed by enoyl-[acyl-carrier protein] reductase I: fabI. Alternatively: Hexanoyl-[acp] + NADP+ <=> trans-Hex-2-enoyl-[acp] + NADPH + H+ (R04956, EC 1.3.1.10). Catalysed by enoyl-[acyl-carrier protein] reductase I: fabI.
(9) Hexanoyl-[acp] + Malonyl-[acyl-carrier protein] <=> 3-Oxooctanoyl-[acp]. Hexanoyl-[acp] + Malonyl-[acyl-carrier protein] <=> 3-Oxooctanoyl-[acp] + CO2 + Acyl-carrier protein (R04957, EC 2.3.1.179, 2.3.1.41). Catalysed by 3-oxoacyl-[acyl-carrier-protein] synthase I: fabB; 3-oxoacyl-[acyl-carrier-protein] synthase II: DAQ1742_01784, fabF.
(10) 3-Oxooctanoyl-[acp] <=> (3R)-3-Hydroxyoctanoyl-[acyl-carrier protein]. (3R)-3-Hydroxyoctanoyl-[acyl-carrier protein] + NADP+ <=> 3-Oxooctanoyl-[acp] + NADPH + H+ (R04536, EC 1.1.1.100). Catalysed by 3-oxoacyl-[acyl-carrier protein] reductase: DAQ1742_01804, DAQ1742_01806, DAQ1742_02421, fabG, DAQ1742_02889, DAQ1742_02890.
(11) (3R)-3-Hydroxyoctanoyl-[acyl-carrier protein] <=> trans-Oct-2-enoyl-[acp]. (3R)-3-Hydroxyoctanoyl-[acyl-carrier protein] <=> trans-Oct-2-enoyl-[acp] + H2O (R04537, EC 4.2.1.59). Catalysed by 3-hydroxyacyl-[acyl-carrier protein] dehydratase / trans-2-decenoyl-[acyl-carrier protein] isomerase: fabA; 3-hydroxyacyl-[acyl-carrier-protein] dehydratase: fabZ.
(12) trans-Oct-2-enoyl-[acp] <=> Octanoyl-[acp]. Octanoyl-[acp] + NAD+ <=> trans-Oct-2-enoyl-[acp] + NADH + H+ (R04958, EC 1.3.1.9). Catalysed by enoyl-[acyl-carrier protein] reductase I: fabI. Alternatively: Octanoyl-[acp] + NADP+ <=> trans-Oct-2-enoyl-[acp] + NADPH + H+ (R04959, EC 1.3.1.10). Catalysed by enoyl-[acyl-carrier protein] reductase I: fabI.
(13) Octanoyl-[acp] + Malonyl-[acyl-carrier protein] <=> 3-Oxodecanoyl-[acp]. Octanoyl-[acp] + Malonyl-[acyl-carrier protein] <=> 3-Oxodecanoyl-[acp] + CO2 + Acyl-carrier protein (R04960, EC 2.3.1.179, 2.3.1.41). Catalysed by 3-oxoacyl-[acyl-carrier-protein] synthase I: fabB; 3-oxoacyl-[acyl-carrier-protein] synthase II: DAQ1742_01784, fabF.
(14) 3-Oxodecanoyl-[acp] <=> (3R)-3-Hydroxydecanoyl-[acyl-carrier protein]. (3R)-3-Hydroxydecanoyl-[acyl-carrier protein] + NADP+ <=> 3-Oxodecanoyl-[acp] + NADPH (R04534, EC 1.1.1.100). Catalysed by 3-oxoacyl-[acyl-carrier protein] reductase: DAQ1742_01804, DAQ1742_01806, DAQ1742_02421, fabG, DAQ1742_02889, DAQ1742_02890.
(15) (3R)-3-Hydroxydecanoyl-[acyl-carrier protein] <=> trans-Dec-2-enoyl-[acp]. (3R)-3-Hydroxydecanoyl-[acyl-carrier protein] <=> trans-Dec-2-enoyl-[acp] + H2O (R04535, EC 4.2.1.59). Catalysed by 3-hydroxyacyl-[acyl-carrier protein] dehydratase / trans-2-decenoyl-[acyl-carrier protein] isomerase: fabA; 3-hydroxyacyl-[acyl-carrier-protein] dehydratase: fabZ.
(16) trans-Dec-2-enoyl-[acp] <=> Decanoyl-[acp]. Decanoyl-[acp] + NAD+ <=> trans-Dec-2-enoyl-[acp] + NADH + H+ (R04961, EC 1.3.1.9). Catalysed by enoyl-[acyl-carrier protein] reductase I: fabI. Alternatively: Decanoyl-[acp] + NADP+ <=> trans-Dec-2-enoyl-[acp] + NADPH + H+ (R04962, EC 1.3.1.10). Catalysed by enoyl-[acyl-carrier protein] reductase I: fabI.
(17) Decanoyl-[acp] + Malonyl-[acyl-carrier protein] <=> 3-Oxododecanoyl-[acp]. Decanoyl-[acp] + Malonyl-[acyl-carrier protein] <=> 3-Oxododecanoyl-[acp] + CO2 + Acyl-carrier protein (R04963, EC 2.3.1.179, 2.3.1.41). Catalysed by 3-oxoacyl-[acyl-carrier-protein] synthase I: fabB; 3-oxoacyl-[acyl-carrier-protein] synthase II: DAQ1742_01784, fabF.
(18) 3-Oxododecanoyl-[acp] <=> (3R)-3-Hydroxydodecanoyl-[acyl-carrier protein]. (3R)-3-Hydroxydodecanoyl-[acyl-carrier protein] + NADP+ <=> 3-Oxododecanoyl-[acp] + NADPH + H+ (R04964, EC 1.1.1.100). Catalysed by 3-oxoacyl-[acyl-carrier protein] reductase: DAQ1742_01804, DAQ1742_01806, DAQ1742_02421, fabG, DAQ1742_02889, DAQ1742_02890.
(19) (3R)-3-Hydroxydodecanoyl-[acyl-carrier protein] <=> trans-Dodec-2-enoyl-[acp]. (3R)-3-Hydroxydodecanoyl-[acyl-carrier protein] <=> trans-Dodec-2-enoyl-[acp] + H2O (R04965, EC 4.2.1.59). Catalysed by 3-hydroxyacyl-[acyl-carrier protein] dehydratase / trans-2-decenoyl-[acyl-carrier protein] isomerase: fabA; 3-hydroxyacyl-[acyl-carrier-protein] dehydratase: fabZ.
(20) trans-Dodec-2-enoyl-[acp] <=> Dodecanoyl-[acyl-carrier protein]. Dodecanoyl-[acyl-carrier protein] + NAD+ <=> trans-Dodec-2-enoyl-[acp] + NADH + H+ (R04724, EC 1.3.1.9). Catalysed by enoyl-[acyl-carrier protein] reductase I: fabI. Alternatively: Dodecanoyl-[acyl-carrier protein] + NADP+ <=> trans-Dodec-2-enoyl-[acp] + NADPH + H+ (R04725, EC 1.3.1.10). Catalysed by enoyl-[acyl-carrier protein] reductase I: fabI.
(21) Dodecanoyl-[acyl-carrier protein] + Malonyl-[acyl-carrier protein] <=> 3-Oxotetradecanoyl-[acp]. Dodecanoyl-[acyl-carrier protein] + Malonyl-[acyl-carrier protein] <=> 3-Oxotetradecanoyl-[acp] + CO2 + Acyl-carrier protein (R04726, EC 2.3.1.179, 2.3.1.41). Catalysed by 3-oxoacyl-[acyl-carrier-protein] synthase I: fabB; 3-oxoacyl-[acyl-carrier-protein] synthase II: DAQ1742_01784, fabF.
(22) 3-Oxotetradecanoyl-[acp] <=> (3R)-3-Hydroxytetradecanoyl-[acyl-carrier protein]. (3R)-3-Hydroxytetradecanoyl-[acyl-carrier protein] + NADP+ <=> 3-Oxotetradecanoyl-[acp] + NADPH + H+ (R04566, EC 1.1.1.100). Catalysed by 3-oxoacyl-[acyl-carrier protein] reductase: DAQ1742_01804, DAQ1742_01806, DAQ1742_02421, fabG, DAQ1742_02889, DAQ1742_02890.
(23) (3R)-3-Hydroxytetradecanoyl-[acyl-carrier protein] <=> trans-Tetradec-2-enoyl-[acp]. (3R)-3-Hydroxytetradecanoyl-[acyl-carrier protein] <=> trans-Tetradec-2-enoyl-[acp] + H2O (R04568, EC 4.2.1.59). Catalysed by 3-hydroxyacyl-[acyl-carrier protein] dehydratase / trans-2-decenoyl-[acyl-carrier protein] isomerase: fabA; 3-hydroxyacyl-[acyl-carrier-protein] dehydratase: fabZ.
(24) trans-Tetradec-2-enoyl-[acp] <=> Tetradecanoyl-[acp]. Tetradecanoyl-[acp] + NAD+ <=> trans-Tetradec-2-enoyl-[acp] + NADH + H+ (R04966, EC 1.3.1.9). Catalysed by enoyl-[acyl-carrier protein] reductase I: fabI. Alternatively: Tetradecanoyl-[acp] + NADP+ <=> trans-Tetradec-2-enoyl-[acp] + NADPH + H+ (R04967, EC 1.3.1.10). Catalysed by enoyl-[acyl-carrier protein] reductase I: fabI.
(25) Tetradecanoyl-[acp] + Malonyl-[acyl-carrier protein] <=> 3-Oxohexadecanoyl-[acp]. Tetradecanoyl-[acp] + Malonyl-[acyl-carrier protein] <=> 3-Oxohexadecanoyl-[acp] + CO2 + Acyl-carrier protein (R04968, EC 2.3.1.179, 2.3.1.41). Catalysed by 3-oxoacyl-[acyl-carrier-protein] synthase I: fabB; 3-oxoacyl-[acyl-carrier-protein] synthase II: DAQ1742_01784, fabF.
(26) 3-Oxohexadecanoyl-[acp] <=> (3R)-3-Hydroxypalmitoyl-[acyl-carrier protein]. (3R)-3-Hydroxypalmitoyl-[acyl-carrier protein] + NADP+ <=> 3-Oxohexadecanoyl-[acp] + NADPH + H+ (R04543, EC 1.1.1.100). Catalysed by 3-oxoacyl-[acyl-carrier protein] reductase: DAQ1742_01804, DAQ1742_01806, DAQ1742_02421, fabG, DAQ1742_02889, DAQ1742_02890.
(27) (3R)-3-Hydroxypalmitoyl-[acyl-carrier protein] <=> trans-Hexadec-2-enoyl-[acp]. (3R)-3-Hydroxypalmitoyl-[acyl-carrier protein] <=> trans-Hexadec-2-enoyl-[acp] + H2O (R04544, EC 4.2.1.59). Catalysed by 3-hydroxyacyl-[acyl-carrier protein] dehydratase / trans-2-decenoyl-[acyl-carrier protein] isomerase: fabA; 3-hydroxyacyl-[acyl-carrier-protein] dehydratase: fabZ.
(28) trans-Hexadec-2-enoyl-[acp] <=> Hexadecanoyl-[acp]. Hexadecanoyl-[acp] + NAD+ <=> trans-Hexadec-2-enoyl-[acp] + NADH + H+ (R04969, EC 1.3.1.9). Catalysed by enoyl-[acyl-carrier protein] reductase I: fabI. Alternatively: Hexadecanoyl-[acp] + NADP+ <=> trans-Hexadec-2-enoyl-[acp] + NADPH + H+ (R04970, EC 1.3.1.10). Catalysed by enoyl-[acyl-carrier protein] reductase I: fabI.

## Reaction sequence 2 (genes listed for only part of it)
(1) Palmitoyl-CoA <=> trans-Hexadec-2-enoyl-CoA. Palmitoyl-CoA + FAD <=> trans-Hexadec-2-enoyl-CoA + FADH2 (R01279, EC 1.3.8.7, 1.3.99.-). Catalysed by acyl-CoA dehydrogenase: vfmR (DAQ1742_04324), vfmU (DAQ1742_04327); acyl-CoA dehydrogenase: fadE (DAQ1742_03464).
(2) trans-Hexadec-2-enoyl-CoA <=> (S)-3-Hydroxyhexadecanoyl-CoA. (S)-3-Hydroxyhexadecanoyl-CoA <=> trans-Hexadec-2-enoyl-CoA + H2O (R04738, EC 4.2.1.17). Catalysed by 3-hydroxyacyl-CoA dehydrogenase / enoyl-CoA hydratase / 3-hydroxybutyryl-CoA epimerase: fadJ (DAQ1742_01302); 3-hydroxyacyl-CoA dehydrogenase / enoyl-CoA hydratase / 3-hydroxybutyryl-CoA epimerase / enoyl-CoA isomerase: fadB (DAQ1742_00267).
(3) (S)-3-Hydroxyhexadecanoyl-CoA <=> 3-Oxopalmitoyl-CoA. (S)-3-Hydroxyhexadecanoyl-CoA + NAD+ <=> 3-Oxopalmitoyl-CoA + NADH + H+ (R04737, EC 1.1.1.35). Catalysed by 3-hydroxyacyl-CoA dehydrogenase / enoyl-CoA hydratase / 3-hydroxybutyryl-CoA epimerase: fadJ; 3-hydroxyacyl-CoA dehydrogenase / enoyl-CoA hydratase / 3-hydroxybutyryl-CoA epimerase / enoyl-CoA isomerase: fadB.
(4) 3-Oxopalmitoyl-CoA <=> Tetradecanoyl-CoA + Acetyl-CoA. Tetradecanoyl-CoA + Acetyl-CoA <=> CoA + 3-Oxopalmitoyl-CoA (R03991, EC 2.3.1.16). Catalysed by acetyl-CoA acyltransferase: fadA (DAQ1742_00266), fadI (DAQ1742_01301).
(5) Tetradecanoyl-CoA <=> trans-Tetradec-2-enoyl-CoA. Tetradecanoyl-CoA + FAD <=> trans-Tetradec-2-enoyl-CoA + FADH2 (R03990, EC 1.3.8.7, 1.3.99.-). Catalysed by acyl-CoA dehydrogenase: vfmR, vfmU; acyl-CoA dehydrogenase: fadE.
(6) trans-Tetradec-2-enoyl-CoA <=> (S)-3-Hydroxytetradecanoyl-CoA. (S)-3-Hydroxytetradecanoyl-CoA <=> trans-Tetradec-2-enoyl-CoA + H2O (R04740, EC 4.2.1.17). Catalysed by 3-hydroxyacyl-CoA dehydrogenase / enoyl-CoA hydratase / 3-hydroxybutyryl-CoA epimerase: fadJ; 3-hydroxyacyl-CoA dehydrogenase / enoyl-CoA hydratase / 3-hydroxybutyryl-CoA epimerase / enoyl-CoA isomerase: fadB.
(7) (S)-3-Hydroxytetradecanoyl-CoA <=> 3-Oxotetradecanoyl-CoA. (S)-3-Hydroxytetradecanoyl-CoA + NAD+ <=> 3-Oxotetradecanoyl-CoA + NADH (R04739, EC 1.1.1.35). Catalysed by 3-hydroxyacyl-CoA dehydrogenase / enoyl-CoA hydratase / 3-hydroxybutyryl-CoA epimerase: fadJ; 3-hydroxyacyl-CoA dehydrogenase / enoyl-CoA hydratase / 3-hydroxybutyryl-CoA epimerase / enoyl-CoA isomerase: fadB.
(8) 3-Oxotetradecanoyl-CoA <=> Lauroyl-CoA + Acetyl-CoA. Lauroyl-CoA + Acetyl-CoA <=> CoA + 3-Oxotetradecanoyl-CoA (R03858, EC 2.3.1.16). Catalysed by acetyl-CoA acyltransferase: fadA, fadI.
(9) Lauroyl-CoA <=> 2-trans-Dodecenoyl-CoA. Lauroyl-CoA + FAD <=> 2-trans-Dodecenoyl-CoA + FADH2 (R03857, EC 1.3.8.7, 1.3.99.-). Catalysed by acyl-CoA dehydrogenase: vfmR, vfmU; acyl-CoA dehydrogenase: fadE.
(10) 2-trans-Dodecenoyl-CoA <=> (S)-3-Hydroxydodecanoyl-CoA. (S)-3-Hydroxydodecanoyl-CoA <=> 2-trans-Dodecenoyl-CoA + H2O (R04170, EC 4.2.1.17). Catalysed by 3-hydroxyacyl-CoA dehydrogenase / enoyl-CoA hydratase / 3-hydroxybutyryl-CoA epimerase: fadJ; 3-hydroxyacyl-CoA dehydrogenase / enoyl-CoA hydratase / 3-hydroxybutyryl-CoA epimerase / enoyl-CoA isomerase: fadB.
(11) (S)-3-Hydroxydodecanoyl-CoA <=> 3-Oxododecanoyl-CoA. (S)-3-Hydroxydodecanoyl-CoA + NAD+ <=> 3-Oxododecanoyl-CoA + NADH + H+ (R04741, EC 1.1.1.35). Catalysed by 3-hydroxyacyl-CoA dehydrogenase / enoyl-CoA hydratase / 3-hydroxybutyryl-CoA epimerase: fadJ; 3-hydroxyacyl-CoA dehydrogenase / enoyl-CoA hydratase / 3-hydroxybutyryl-CoA epimerase / enoyl-CoA isomerase: fadB.
(12) 3-Oxododecanoyl-CoA <=> Decanoyl-CoA + Acetyl-CoA. Decanoyl-CoA + Acetyl-CoA <=> CoA + 3-Oxododecanoyl-CoA (R04742, EC 2.3.1.16). Catalysed by acetyl-CoA acyltransferase: fadA, fadI.
(13) Decanoyl-CoA <=> trans-Dec-2-enoyl-CoA. Decanoyl-CoA + FAD <=> trans-Dec-2-enoyl-CoA + FADH2 (R04754, EC 1.3.8.7, 1.3.99.-). Catalysed by acyl-CoA dehydrogenase: vfmR, vfmU; acyl-CoA dehydrogenase: fadE.
(14) trans-Dec-2-enoyl-CoA <=> (S)-Hydroxydecanoyl-CoA. (S)-Hydroxydecanoyl-CoA <=> trans-Dec-2-enoyl-CoA + H2O (R04744, EC 4.2.1.17). Catalysed by 3-hydroxyacyl-CoA dehydrogenase / enoyl-CoA hydratase / 3-hydroxybutyryl-CoA epimerase: fadJ; 3-hydroxyacyl-CoA dehydrogenase / enoyl-CoA hydratase / 3-hydroxybutyryl-CoA epimerase / enoyl-CoA isomerase: fadB.
(15) (S)-Hydroxydecanoyl-CoA <=> 3-Oxodecanoyl-CoA. Reaction R04743. No gene is listed for this step.
(16) 3-Oxodecanoyl-CoA <=> Octanoyl-CoA + Acetyl-CoA. Octanoyl-CoA + Acetyl-CoA <=> CoA + 3-Oxodecanoyl-CoA (R03778, EC 2.3.1.16). Catalysed by acetyl-CoA acyltransferase: fadA, fadI.
(17) Octanoyl-CoA <=> trans-Oct-2-enoyl-CoA. Octanoyl-CoA + FAD <=> trans-Oct-2-enoyl-CoA + FADH2 (R03777, EC 1.3.8.7, 1.3.99.-). Catalysed by acyl-CoA dehydrogenase: vfmR, vfmU; acyl-CoA dehydrogenase: fadE.
(18) trans-Oct-2-enoyl-CoA <=> (S)-3-Hydroxyoctanoyl-CoA. (S)-3-Hydroxyoctanoyl-CoA <=> trans-Oct-2-enoyl-CoA + H2O (R04746, EC 4.2.1.17). Catalysed by 3-hydroxyacyl-CoA dehydrogenase / enoyl-CoA hydratase / 3-hydroxybutyryl-CoA epimerase: fadJ; 3-hydroxyacyl-CoA dehydrogenase / enoyl-CoA hydratase / 3-hydroxybutyryl-CoA epimerase / enoyl-CoA isomerase: fadB.
(19) (S)-3-Hydroxyoctanoyl-CoA <=> 3-Oxooctanoyl-CoA. (S)-3-Hydroxyoctanoyl-CoA + NAD+ <=> 3-Oxooctanoyl-CoA + NADH + H+ (R04745, EC 1.1.1.35). Catalysed by 3-hydroxyacyl-CoA dehydrogenase / enoyl-CoA hydratase / 3-hydroxybutyryl-CoA epimerase: fadJ; 3-hydroxyacyl-CoA dehydrogenase / enoyl-CoA hydratase / 3-hydroxybutyryl-CoA epimerase / enoyl-CoA isomerase: fadB.
(20) 3-Oxooctanoyl-CoA <=> Hexanoyl-CoA + Acetyl-CoA. Hexanoyl-CoA + Acetyl-CoA <=> CoA + 3-Oxooctanoyl-CoA (R04747, EC 2.3.1.16). Catalysed by acetyl-CoA acyltransferase: fadA, fadI.
(21) Hexanoyl-CoA <=> trans-Hex-2-enoyl-CoA. Hexanoyl-CoA + FAD <=> trans-Hex-2-enoyl-CoA + FADH2 (R04751, EC 1.3.8.7, 1.3.99.-). Catalysed by acyl-CoA dehydrogenase: vfmR, vfmU; acyl-CoA dehydrogenase: fadE.
(22) trans-Hex-2-enoyl-CoA <=> (S)-Hydroxyhexanoyl-CoA. (S)-Hydroxyhexanoyl-CoA <=> trans-Hex-2-enoyl-CoA + H2O (R04749, EC 4.2.1.17). Catalysed by 3-hydroxyacyl-CoA dehydrogenase / enoyl-CoA hydratase / 3-hydroxybutyryl-CoA epimerase: fadJ; 3-hydroxyacyl-CoA dehydrogenase / enoyl-CoA hydratase / 3-hydroxybutyryl-CoA epimerase / enoyl-CoA isomerase: fadB.
(23) (S)-Hydroxyhexanoyl-CoA <=> 3-Oxohexanoyl-CoA. (S)-Hydroxyhexanoyl-CoA + NAD+ <=> 3-Oxohexanoyl-CoA + NADH + H+ (R04748, EC 1.1.1.35). Catalysed by 3-hydroxyacyl-CoA dehydrogenase / enoyl-CoA hydratase / 3-hydroxybutyryl-CoA epimerase: fadJ; 3-hydroxyacyl-CoA dehydrogenase / enoyl-CoA hydratase / 3-hydroxybutyryl-CoA epimerase / enoyl-CoA isomerase: fadB.
(24) 3-Oxohexanoyl-CoA <=> Butanoyl-CoA + Acetyl-CoA. Acetyl-CoA + Butanoyl-CoA <=> CoA + 3-Oxohexanoyl-CoA (R01177, EC 2.3.1.16). Catalysed by acetyl-CoA acyltransferase: fadA, fadI.
(25) Butanoyl-CoA <=> Crotonoyl-CoA. Butanoyl-CoA + FAD <=> FADH2 + Crotonoyl-CoA (R01175, EC 1.3.8.7, 1.3.99.-). Catalysed by acyl-CoA dehydrogenase: vfmR, vfmU; acyl-CoA dehydrogenase: fadE.
(26) Crotonoyl-CoA <=> (S)-3-Hydroxybutanoyl-CoA. (S)-3-Hydroxybutanoyl-CoA <=> Crotonoyl-CoA + H2O (R03026, EC 4.2.1.17). Catalysed by 3-hydroxyacyl-CoA dehydrogenase / enoyl-CoA hydratase / 3-hydroxybutyryl-CoA epimerase: fadJ; 3-hydroxyacyl-CoA dehydrogenase / enoyl-CoA hydratase / 3-hydroxybutyryl-CoA epimerase / enoyl-CoA isomerase: fadB.
(27) (S)-3-Hydroxybutanoyl-CoA <=> Acetoacetyl-CoA. (S)-3-Hydroxybutanoyl-CoA + NAD+ <=> Acetoacetyl-CoA + NADH + H+ (R01975, EC 1.1.1.35). Catalysed by 3-hydroxyacyl-CoA dehydrogenase / enoyl-CoA hydratase / 3-hydroxybutyryl-CoA epimerase: fadJ; 3-hydroxyacyl-CoA dehydrogenase / enoyl-CoA hydratase / 3-hydroxybutyryl-CoA epimerase / enoyl-CoA isomerase: fadB.
(28) Acetoacetyl-CoA <=> Acetyl-CoA. 2 Acetyl-CoA <=> CoA + Acetoacetyl-CoA (R00238, EC 2.3.1.16). Catalysed by acetyl-CoA acyltransferase: fadA, fadI.

## Reaction sequence 3 (genes listed for only part of it)
(1) GTP <=> Formamidopyrimidine nucleoside triphosphate. GTP + H2O <=> Formamidopyrimidine nucleoside triphosphate (R00428, EC 3.5.4.16). Catalysed by GTP cyclohydrolase IA: folE (DAQ1742_02018).
(2) Formamidopyrimidine nucleoside triphosphate <=> 2,5-Diaminopyrimidine nucleoside triphosphate. Formamidopyrimidine nucleoside triphosphate + H2O <=> 2,5-Diaminopyrimidine nucleoside triphosphate + Formate (R05046, EC 3.5.4.16). Catalysed by GTP cyclohydrolase IA: folE.
(3) 2,5-Diaminopyrimidine nucleoside triphosphate <=> 2,5-Diamino-6-(5'-triphosphoryl-3',4'-trihydroxy-2'-oxopentyl)-amino-4-oxopyrimidine (R05048, EC 3.5.4.16). Catalysed by GTP cyclohydrolase IA: folE.
(4) 2,5-Diamino-6-(5'-triphosphoryl-3',4'-trihydroxy-2'-oxopentyl)-amino-4-oxopyrimidine <=> 7,8-Dihydroneopterin 3'-triphosphate. 7,8-Dihydroneopterin 3'-triphosphate + H2O <=> 2,5-Diamino-6-(5'-triphosphoryl-3',4'-trihydroxy-2'-oxopentyl)-amino-4-oxopyrimidine (R04639, EC 3.5.4.16). Catalysed by GTP cyclohydrolase IA: folE.
(5) 7,8-Dihydroneopterin 3'-triphosphate <=> Dihydroneopterin phosphate. 7,8-Dihydroneopterin 3'-triphosphate + H2O <=> Dihydroneopterin phosphate + Diphosphate (R04638, EC 3.6.1.67). Catalysed by dihydroneopterin triphosphate diphosphatase: nudB (DAQ1742_02310).
(6) Dihydroneopterin phosphate <=> 7,8-Dihydroneopterin. Reaction R04621. No gene is listed for this step.
(7) 7,8-Dihydroneopterin <=> 6-(Hydroxymethyl)-7,8-dihydropterin. 7,8-Dihydroneopterin <=> Glycolaldehyde + 6-(Hydroxymethyl)-7,8-dihydropterin (R03504, EC 4.1.2.25). Catalysed by 7,8-dihydroneopterin aldolase/epimerase/oxygenase: folB (DAQ1742_03578).
(8) 6-(Hydroxymethyl)-7,8-dihydropterin <=> 6-Hydroxymethyl-7,8-dihydropterin diphosphate. ATP + 6-(Hydroxymethyl)-7,8-dihydropterin <=> AMP + 6-Hydroxymethyl-7,8-dihydropterin diphosphate (R03503, EC 2.7.6.3). Catalysed by 2-amino-4-hydroxy-6-hydroxymethyldihydropteridine diphosphokinase: folK (DAQ1742_01008).
(9) From the product of step 7: 6-(Hydroxymethyl)-7,8-dihydropterin <=> Dihydropteroate. 6-(Hydroxymethyl)-7,8-dihydropterin + 4-Aminobenzoate <=> Dihydropteroate + H2O (R03066, EC 2.5.1.15). Catalysed by dihydropteroate synthase: folP (DAQ1742_00690).
(10) From the product of step 8: 6-Hydroxymethyl-7,8-dihydropterin diphosphate <=> Dihydropteroate. 6-Hydroxymethyl-7,8-dihydropterin diphosphate + 4-Aminobenzoate <=> Diphosphate + Dihydropteroate (R03067, EC 2.5.1.15). Catalysed by dihydropteroate synthase: folP.
(11) Dihydropteroate <=> Dihydrofolate. ATP + Dihydropteroate + L-Glutamate <=> ADP + Orthophosphate + Dihydrofolate (R02237, EC 6.3.2.12, 6.3.2.17). Catalysed by dihydrofolate synthase / folylpolyglutamate synthase: folC (DAQ1742_01327).
(12) Dihydrofolate <=> Tetrahydrofolate. Tetrahydrofolate + NAD+ <=> Dihydrofolate + NADH + H+ (R00936, EC 1.5.1.3). Catalysed by dihydrofolate reductase: folA (DAQ1742_03864). Alternatively: Tetrahydrofolate + NADP+ <=> Dihydrofolate + NADPH + H+ (R00939, EC 1.5.1.3). Catalysed by dihydrofolate reductase: folA.

## Reaction sequence 4
(1) 5-Phospho-alpha-D-ribose 1-diphosphate + L-Glutamine <=> 5-Phosphoribosylamine. 5-Phosphoribosylamine + Diphosphate + L-Glutamate <=> L-Glutamine + 5-Phospho-alpha-D-ribose 1-diphosphate + H2O (R01072, EC 2.4.2.14). Catalysed by amidophosphoribosyltransferase: purF (DAQ1742_01331).
(2) 5-Phosphoribosylamine <=> 5'-Phosphoribosylglycinamide. ATP + 5-Phosphoribosylamine + Glycine <=> ADP + Orthophosphate + 5'-Phosphoribosylglycinamide (R04144, EC 6.3.4.13). Catalysed by phosphoribosylamine---glycine ligase: purD (DAQ1742_00313).
(3) 5'-Phosphoribosylglycinamide <=> 5'-Phosphoribosyl-N-formylglycinamide. 10-Formyltetrahydrofolate + 5'-Phosphoribosylglycinamide <=> Tetrahydrofolate + 5'-Phosphoribosyl-N-formylglycinamide (R04325, EC 2.1.2.2). Catalysed by phosphoribosylglycinamide formyltransferase 1: purN (DAQ1742_03080). Alternatively: Formate + ATP + 5'-Phosphoribosylglycinamide <=> ADP + Orthophosphate + 5'-Phosphoribosyl-N-formylglycinamide (R06974, EC 6.3.1.21). Catalysed by phosphoribosylglycinamide formyltransferase 2: purT (DAQ1742_02292).
(4) 5'-Phosphoribosyl-N-formylglycinamide <=> 2-(Formamido)-N1-(5'-phosphoribosyl)acetamidine. ATP + 5'-Phosphoribosyl-N-formylglycinamide + L-Glutamine + H2O <=> ADP + Orthophosphate + 2-(Formamido)-N1-(5'-phosphoribosyl)acetamidine + L-Glutamate (R04463, EC 6.3.5.3). Catalysed by phosphoribosylformylglycinamidine synthase: purL (DAQ1742_01067).
(5) 2-(Formamido)-N1-(5'-phosphoribosyl)acetamidine <=> Aminoimidazole ribotide. ATP + 2-(Formamido)-N1-(5'-phosphoribosyl)acetamidine <=> ADP + Orthophosphate + Aminoimidazole ribotide (R04208, EC 6.3.3.1). Catalysed by phosphoribosylformylglycinamidine cyclo-ligase: purM (DAQ1742_03079).
(6) Aminoimidazole ribotide <=> 5-Carboxyamino-1-(5-phospho-D-ribosyl)imidazole. ATP + Aminoimidazole ribotide + HCO3- <=> ADP + Orthophosphate + 5-Carboxyamino-1-(5-phospho-D-ribosyl)imidazole (R07404, EC 6.3.4.18). Catalysed by 5-(carboxyamino)imidazole ribonucleotide synthase: purK (DAQ1742_01162).
(7) 5-Carboxyamino-1-(5-phospho-D-ribosyl)imidazole <=> 1-(5-Phospho-D-ribosyl)-5-amino-4-imidazolecarboxylate (R07405, EC 5.4.99.18). Catalysed by 5-(carboxyamino)imidazole ribonucleotide mutase: purE (DAQ1742_01163).
(8) 1-(5-Phospho-D-ribosyl)-5-amino-4-imidazolecarboxylate <=> 1-(5'-Phosphoribosyl)-5-amino-4-(N-succinocarboxamide)-imidazole. ATP + 1-(5-Phospho-D-ribosyl)-5-amino-4-imidazolecarboxylate + L-Aspartate <=> ADP + Orthophosphate + 1-(5'-Phosphoribosyl)-5-amino-4-(N-succinocarboxamide)-imidazole (R04591, EC 6.3.2.6). Catalysed by phosphoribosylaminoimidazole-succinocarboxamide synthase: purC (DAQ1742_03068).
(9) 1-(5'-Phosphoribosyl)-5-amino-4-(N-succinocarboxamide)-imidazole <=> 1-(5'-Phosphoribosyl)-5-amino-4-imidazolecarboxamide. 1-(5'-Phosphoribosyl)-5-amino-4-(N-succinocarboxamide)-imidazole <=> Fumarate + 1-(5'-Phosphoribosyl)-5-amino-4-imidazolecarboxamide (R04559, EC 4.3.2.2). Catalysed by adenylosuccinate lyase: purB (DAQ1742_02490), DAQ1742_04227.
(10) 1-(5'-Phosphoribosyl)-5-amino-4-imidazolecarboxamide <=> 1-(5'-Phosphoribosyl)-5-formamido-4-imidazolecarboxamide. 10-Formyltetrahydrofolate + 1-(5'-Phosphoribosyl)-5-amino-4-imidazolecarboxamide <=> Tetrahydrofolate + 1-(5'-Phosphoribosyl)-5-formamido-4-imidazolecarboxamide (R04560, EC 2.1.2.3). Catalysed by phosphoribosylaminoimidazolecarboxamide formyltransferase / IMP cyclohydrolase: purH (DAQ1742_00314).
(11) 1-(5'-Phosphoribosyl)-5-formamido-4-imidazolecarboxamide <=> IMP. IMP + H2O <=> 1-(5'-Phosphoribosyl)-5-formamido-4-imidazolecarboxamide (R01127, EC 3.5.4.10). Catalysed by phosphoribosylaminoimidazolecarboxamide formyltransferase / IMP cyclohydrolase: purH.

## Reaction sequence 5
(1) beta-D-Glucose 6-phosphate <=> D-Glucono-1,5-lactone 6-phosphate. beta-D-Glucose 6-phosphate + NADP+ <=> D-Glucono-1,5-lactone 6-phosphate + NADPH + H+ (R02736, EC 1.1.1.363, 1.1.1.49). Catalysed by glucose-6-phosphate 1-dehydrogenase: zwf (DAQ1742_02295). Alternatively: beta-D-Glucose 6-phosphate + NAD+ <=> D-Glucono-1,5-lactone 6-phosphate + NADH + H+ (R10907, EC 1.1.1.363). Catalysed by glucose-6-phosphate 1-dehydrogenase: zwf.
(2) D-Glucono-1,5-lactone 6-phosphate <=> 6-Phospho-D-gluconate. D-Glucono-1,5-lactone 6-phosphate + H2O <=> 6-Phospho-D-gluconate (R02035, EC 3.1.1.31). Catalysed by 6-phosphogluconolactonase: pgl (DAQ1742_02940).
(3) 6-Phospho-D-gluconate <=> D-Ribulose 5-phosphate. 6-Phospho-D-gluconate + NADP+ <=> D-Ribulose 5-phosphate + CO2 + NADPH + H+ (R01528, EC 1.1.1.44). Catalysed by 6-phosphogluconate dehydrogenase: gnd (DAQ1742_02927). Alternatively: 6-Phospho-D-gluconate + NAD+ <=> D-Ribulose 5-phosphate + CO2 + NADH + H+ (R10221, EC 1.1.1.343). Catalysed by 6-phosphogluconate dehydrogenase: gnd.
(4) D-Ribulose 5-phosphate <=> D-Xylulose 5-phosphate (R01529, EC 5.1.3.1). Catalysed by ribulose-phosphate 3-epimerase: rpe (DAQ1742_04123).
(5) From the product of step 3: D-Ribulose 5-phosphate <=> D-Ribose 5-phosphate. D-Ribose 5-phosphate <=> D-Ribulose 5-phosphate (R01056, EC 5.3.1.6). Catalysed by ribose 5-phosphate isomerase A: rpiA (DAQ1742_03915).
(6) D-Ribose 5-phosphate + D-Xylulose 5-phosphate <=> Sedoheptulose 7-phosphate + D-Glyceraldehyde 3-phosphate. Sedoheptulose 7-phosphate + D-Glyceraldehyde 3-phosphate <=> D-Ribose 5-phosphate + D-Xylulose 5-phosphate (R01641, EC 2.2.1.1). Catalysed by transketolase: DAQ1742_01787, DAQ1742_01788, DAQ1742_02887, DAQ1742_02888, tktA (DAQ1742_03924).
(7) Sedoheptulose 7-phosphate + D-Glyceraldehyde 3-phosphate <=> D-Erythrose 4-phosphate + D-Fructose 6-phosphate (R08575, EC 2.2.1.2). Catalysed by transaldolase: talB (DAQ1742_03893).
(8) D-Erythrose 4-phosphate + D-Xylulose 5-phosphate <=> D-Fructose 6-phosphate + D-Glyceraldehyde 3-phosphate. D-Fructose 6-phosphate + D-Glyceraldehyde 3-phosphate <=> D-Erythrose 4-phosphate + D-Xylulose 5-phosphate (R01067, EC 2.2.1.1). Catalysed by transketolase: DAQ1742_01787, DAQ1742_01788, DAQ1742_02887, DAQ1742_02888, tktA.
(9) D-Fructose 6-phosphate <=> alpha-D-Glucose 6-phosphate. alpha-D-Glucose 6-phosphate <=> D-Fructose 6-phosphate (R13199, EC 5.3.1.9). Catalysed by glucose-6-phosphate isomerase: pgi (DAQ1742_03992).
(10) alpha-D-Glucose 6-phosphate <=> beta-D-Glucose 6-phosphate (R02739, EC 5.1.3.15, 5.3.1.9). Catalysed by glucose-6-phosphate 1-epimerase: yeaD (DAQ1742_02276); glucose-6-phosphate isomerase: pgi.

## Reaction sequence 6
(1) Acetyl-CoA + Oxaloacetate <=> Citrate. Citrate + CoA <=> Acetyl-CoA + H2O + Oxaloacetate (R00351, EC 2.3.3.1). Catalysed by citrate synthase: gltA (DAQ1742_02989).

Name of this pathway: Metabolic pathways - Dickeya aquatica
KEGG pathway daq01100
Class: Pathway map
